Lactobacillus paracollinoides strain TMW 1.1979 (Tjmoutinho/Lactobacillus): Folate biosynthesis
Organism: Secundilactobacillus paracollinoides
11 reactions and 9 genes.
The model file names no subsystems; reactions are grouped by the subsystem or pathway that their identifiers have in BiGG, VMH, KEGG or MetaCyc, so a group may be only a fragment of its pathway.

- Dihydroneopterin <=> Glycolaldehyde + 6-hydroxymethyl dihydropterin in the cytosol. 2-amino-4-hydroxy-6-(D-erythro-1,2,3-trihydroxypropyl)-7,8-dihydropteridine glycolaldehyde-lyase (EC 4.1.2.25), encoded by 240427_._19_._peg_._790.
- ATP + 6-hydroxymethyl dihydropterin <=> AMP + H+ + 2-Amino-4-hydroxy-6-hydroxymethyl-7-8-dihydropteridinediphosphate in the cytosol. ATP:2-amino-4-hydroxy-6-hydroxymethyl-7,8-dihydropteridine 6'-pyrophosphotransferase (EC 2.7.6.3), encoded by 240427_._19_._peg_._789.
- ABEE + 2-Amino-4-hydroxy-6-hydroxymethyl-7-8-dihydropteridinediphosphate => PPi + H+ + Dihydropteroate in the cytosol. 2-amino-4-hydroxy-6-hydroxymethyl-7,8-dihydropteridine-diphosphate:4-aminobenzoate 2-amino-4-hydroxydihydropteridine-6-methenyltransferase (EC 2.5.1.15), encoded by 240427_._19_._peg_._785 or 240427_._19_._peg_._781.
- ABEE + 6-hydroxymethyl dihydropterin <=> H2O + Dihydropteroate in the cytosol. 2-amino-4-hydroxy-6-hydroxymethyl-7,8-dihydropteridine:4-aminobenzoate 2-amino-4-hydroxydihydropteridine-6-methenyltransferase (EC 2.5.1.15), encoded by 240427_._19_._peg_._785 or 240427_._19_._peg_._781.
- ATP + L-Glutamate + Dihydropteroate => ADP + Phosphate + H+ + Dihydrofolate in the cytosol. 7,8-dihydropteroate:L-glutamate ligase (ADP-forming) (EC 6.3.2.12, 6.3.2.17), encoded by (240427_._19_._peg_._2176 or 240427_._19_._peg_._787) and (240427_._19_._peg_._2176 or 240427_._19_._peg_._787).
- L-Glutamine + Chorismate <=> L-Glutamate + ADC in the cytosol. chorismate:L-glutamine aminotransferase (EC 2.6.1.85), encoded by 240427_._19_._peg_._672.
- ATP + L-Glutamate + Tetrahydrofolate => ADP + Phosphate + H+ + THF-L-glutamate in the cytosol. Tetrahydrofolate:L-glutamate gamma-ligase (ADP-forming) (EC 6.3.2.17), encoded by (240427_._19_._peg_._2176 or 240427_._19_._peg_._787) and (240427_._19_._peg_._2176 or 240427_._19_._peg_._787).
- H2O + GTP => Formamidopyrimidine nucleoside triphosphate in the cytosol. GTP 8,9-hydrolase (EC 3.5.4.16), encoded by 240427_._19_._peg_._788 or 240427_._19_._peg_._2540.
- H2O + Formamidopyrimidine nucleoside triphosphate <=> Formate + H+ + 2,5-Diaminopyrimidine nucleoside triphosphate in the cytosol. formamidopyrimidine nucleoside triphosphate amidohydrolase (EC 3.5.4.16), encoded by 240427_._19_._peg_._788 or 240427_._19_._peg_._2540.
- 2,5-Diaminopyrimidine nucleoside triphosphate <=> 2,5-Diamino-6-(5'-triphosphoryl-3',4'-trihydroxy-2'-oxopentyl)- amino-4-oxopyrimidine in the cytosol. 2,5-Diaminopyrimidine nucleoside triphosphate mutase (EC 3.5.4.16), encoded by 240427_._19_._peg_._788 or 240427_._19_._peg_._2540.
- 2,5-Diamino-6-(5'-triphosphoryl-3',4'-trihydroxy-2'-oxopentyl)- amino-4-oxopyrimidine => H2O + 7,8-Dihydroneopterin 3'-triphosphate in the cytosol. 2-Amino-4-hydroxy-6-(erythro-1,2,3-trihydroxypropyl) dihydropteridine triphosphate hydrolase (EC 3.5.4.16), encoded by 240427_._19_._peg_._788 or 240427_._19_._peg_._2540.